Peptidoglycan biosynthesis in Escherichia coli UMN026
Subsystem of KBase model GCF_000026325.1, a genome-scale metabolic model of Escherichia coli UMN026. It holds 7 reactions and 4 genes.
The model file names no subsystems; reactions are grouped by the subsystem or pathway that their identifiers have in BiGG, VMH, KEGG or MetaCyc, so a group may be only a fragment of its pathway.

1. Undecaprenyl-diphosphate phosphohydrolase (rxn03901_c0), EC 3.6.1.27
   H2O + Bactoprenyl diphosphate → Phosphate + 2 H+ + Undecaprenylphosphate  (cytosol)
   Genes: ECUMN_3540
   KEGG R05627

2. UDPMurAc(oyl-L-Ala-D-gamma-Glu-L-Lys-D-Ala-D-Ala):undecaprenyl-phosphate phospho-N-acetylmuramoyl-pentapeptide-transferase (rxn03903_c0), EC 2.7.8.13
   Undecaprenylphosphate + UDPMurAc(oyl-L-Ala-D-gamma-Glu-L-Lys-D-Ala-D-Ala) ⇌ UMP + MurAc(oyl-L-Ala-D-gamma-Glu-L-Lys-D-Ala-D-Ala)-diphospho- undecaprenol  (cytosol)
   Genes: ECUMN_0087
   KEGG R05629

3. UDP-N-acetylmuramoyl-L-alanyl-gamma-D-glutamyl-meso-2,6-diaminopimeloyl-D-alanyl-D-alanine:undecaprenyl-phosphate phospho-N-acetylmuramoyl-pentapeptide-transferase (rxn03904_c0), EC 2.7.8.13
   Undecaprenylphosphate + UDP-N-acetylmuramoyl-L-alanyl-D-glutamyl-6-carboxy-L-lysyl-D-alanyl- D-alanine ⇌ UMP + Undecaprenyl-diphospho-N-acetylmuramoyl-L-alanyl-D-glutamyl-meso-2-6-diaminopimeloyl-D-alanyl-D-alanine  (cytosol)
   Genes: ECUMN_0087
   KEGG R05630

4. UDP-N-acetyl-D-glucosamine:undecaprenyl-diphospho-N-acetylmuramoyl-L-alanyl-gamma-D-glutamyl-meso-2,6-diaminopimeloyl-D-alanyl-D-alanine 4-beta-N-acetylglucosaminlytransferase (rxn03408_c0), EC 2.4.1.227
   UDP-N-acetylglucosamine + Undecaprenyl-diphospho-N-acetylmuramoyl-L-alanyl-D-glutamyl-meso-2-6-diaminopimeloyl-D-alanyl-D-alanine ⇌ UDP + Undecaprenyl-diphospho-N-acetylmuramoyl--N-acetylglucosamine-L-ala-D-glu-meso-2-6-diaminopimeloyl-D-ala-D-ala  (cytosol)
   Genes: ECUMN_0090
   KEGG R05032

5. Undecaprenyl-diphospho-N-acetylmuramoyl-(N-acetylglucosamine)- (rxn03409_c0), EC 6.3.1.2
   ATP + NH3 + Undecaprenyl-diphospho-N-acetylmuramoyl--N-acetylglucosamine-L-ala-D-glu-meso-2-6-diaminopimeloyl-D-ala-D-ala → ADP + Phosphate + H+ + Undecaprenyl-diphospho-N-acetylmuramoyl-(N-acetylglucosamine)-L-alanyl-D-glutaminyl-meso-2,6-diaminopimeloyl-D-alanyl-D-alanine  (cytosol)
   Genes: ECUMN_4393

6. UDP-N-acetyl-D-glucosamine:N-acetyl-alpha-D-muramyl(oyl-L-Ala-gamma-D-Glu-L-Lys-D-Ala-D-Ala)-diphosphoundecaprenol 4-beta-N-acetylglucosaminlytransferase (rxn03933_c0), EC 2.4.1.227
   UDP-N-acetylglucosamine + MurAc(oyl-L-Ala-D-gamma-Glu-L-Lys-D-Ala-D-Ala)-diphospho- undecaprenol ⇌ UDP + Undecaprenyl-diphospho-N-acetylmuramoyl-(N-acetylglucosamine)-L-alanyl-gamma-D-glutamyl-L-lysyl-D-alanyl-D-alanine  (cytosol)
   Genes: ECUMN_0090
   KEGG R05662

7. Undecaprenyl-diphospho-N-acetylmuramoyl-(N-acetylglucosamine)-L-alanyl-gamma-D-glutamyl-L-lysyl-D-alanyl-D-alanine:ammonia ligase (ADP-forming) (rxn03407_c0), EC 6.3.5.-
   ATP + NH3 + Undecaprenyl-diphospho-N-acetylmuramoyl-(N-acetylglucosamine)-L-alanyl-gamma-D-glutamyl-L-lysyl-D-alanyl-D-alanine → ADP + Phosphate + H+ + Undecaprenyl-diphospho-N-acetylmuramoyl-(N-acetylglucosamine)-L-alanyl-D-isoglutaminyl-L-lysyl-D-alanyl-D-alanine  (cytosol)
   Genes: ECUMN_4393
   KEGG R05030